Phenylpropanoid biosynthesis in an organism or community that the file does not name
Subsystem of 1496.17315.PATRIC.KEGGprot.bhi (csbl/cdifficile_diet_interactions), a genome-scale metabolic model of an organism or community that the file does not name. It holds 4 reactions and 4 genes.
The model file names no subsystems; reactions are grouped by the subsystem or pathway that their identifiers have in BiGG, VMH, KEGG or MetaCyc, so a group may be only a fragment of its pathway.
The model names genes by KEGG entries, such as noa:BKM31_32915. These are probably homologs, not this organism's own genes.

- beta-D-Glucosyl-2-coumarinate + H2O <-> 2-Coumarinate + beta-D-Glucose in the cytosol. Beta-D-Glucosyl-2-Coumarinate Glucohydrolase (EC 3.2.1.21), encoded by noa:BKM31_32915 or now:GBF35_11770.
- 4-Coumarate + H+ -> 4-Vinylphenol + CO2 in the cytosol. phenylacrylic acid decarboxylase (EC 4.1.1.-), encoded by din:Selin_2041.
- Caffeate + H+ -> 3,4-Dihydroxystyrene + CO2 in the cytosol. rxn02415 (EC 4.1.1.-), encoded by din:Selin_2041.
- 5-Hydroxyferuloyl-CoA + S-Adenosyl-L-methionine <-> Sinapoyl-CoA + S-Adenosyl-homocysteine + H+ in the cytosol. S-Adenosyl-L-Methionine:Caffeoyl-Coa 3-O-Methyltransferase (EC 2.1.1.104), encoded by bce:BC4378.